Vitamin B6 metabolism in Enterobacter cloacae subsp cloacae ENHKU01
Subsystem of AGORA2 Enterobacter cloacae subsp cloacae ENHKU01, a genome-scale metabolic model of Enterobacter cloacae subsp cloacae ENHKU01, version 2.01. It holds 14 reactions and 22 genes.

1. Erythrose 4-phosphate dehydrogenase (E4PD), EC 1.2.1.72
   D-Erythrose 4-phosphate + Water + Nicotinamide adenine dinucleotide <-> 4-Phospho-D-erythronate + 2 proton + Nicotinamide adenine dinucleotide - reduced  (cytosol)
   Genes: 1211025.3.1790.peg or 1211025.3.2141.peg or 1211025.3.2642.peg

2. Erythronate 4-phosphate (4per) dehydrogenase (PERD), EC 1.1.1.290
   4-Phospho-D-erythronate + Nicotinamide adenine dinucleotide <-> proton + Nicotinamide adenine dinucleotide - reduced + 2-Oxo-3-hydroxy-4-phosphobutanoate  (cytosol)
   Genes: 1211025.3.3125_3.peg or 1211025.3.3659_4.peg or 1211025.3.548_4.peg

3. O-Phospho-4-hydroxy-L-threonine:2-oxoglutarate aminotransferase (OHPBAT), EC 2.6.1.52
   L-glutamate + 2-Oxo-3-hydroxy-4-phosphobutanoate <-> 2-Oxoglutarate + O-Phospho-4-hydroxy-L-threonine  (cytosol)
   Genes: 1211025.3.1537.peg

4. 4-Hydroxy-L-threonine synthase (4HTHRS), EC 4.2.3.1
   Water + O-Phospho-4-hydroxy-L-threonine -> 4-Hydroxy-L-threonine + hydrogenphosphate  (cytosol)
   Genes: ECENHK_RS03600 or WP_014882483.1

5. NAD-dependent threonine 4-phosphate dehydrogenase (PHTHRDH), EC 1.1.1.262
   Nicotinamide adenine dinucleotide + O-Phospho-4-hydroxy-L-threonine <-> 2-Amino-3-oxo-4-phosphonooxybutyrate + proton + Nicotinamide adenine dinucleotide - reduced  (cytosol)
   Genes: 1211025.3.730_6.peg

6. 4-hydroxythreonine-4-phosphate dehydrogenase (AMOPBHL), EC 1.1.1.262
   2-Amino-3-oxo-4-phosphonooxybutyrate + proton -> 3-Amino-2-oxopropyl phosphate + Carbon dioxide  (cytosol)
   Genes: ECENHK_RS03750

7. pyridoxine 5-phosphate synthase (PDX5PSYN), EC 2.6.99.2
   3-Amino-2-oxopropyl phosphate + 1-deoxy-D-xylulose 5-phosphate -> 2 Water + proton + Pyridoxine 5-phosphate + hydrogenphosphate  (cytosol)
   Genes: 1211025.3.3324.peg

8. Pyridoxine 5-Phosphate Oxidase (PDX5PO), EC 1.4.3.5
   O2 + Pyridoxine 5-phosphate -> Hydrogen peroxide + Pyridoxal 5-phosphate  (cytosol)
   Genes: 1211025.3.1939.peg

9. pyridoxine 5-phosphate oxidase (anaerboic (PDX5PO2), EC 1.4.3.5
   Nicotinamide adenine dinucleotide + Pyridoxine 5-phosphate -> proton + Nicotinamide adenine dinucleotide - reduced + Pyridoxal 5-phosphate  (cytosol)

10. 4-(phosphonooxy)threonine:NAD oxidoreductase (POTOR)
   Nicotinamide adenine dinucleotide + O-Phospho-4-hydroxy-L-threonine <-> 3-Amino-2-oxopropyl phosphate + Carbon dioxide + Nicotinamide adenine dinucleotide - reduced  (cytosol)
   Genes: ECENHK_RS03750

11. Pyridoxamine Kinase (PYDAMK), EC 2.7.1.35
   ATP + Pyridoxamine -> ADP + proton + Pyridoxamine 5-phosphate  (cytosol)
   Genes: (ECENHK_RS09830 or WP_014883573.1 or ECENHK_RS16225) or (ECENHK_RS03595 or WP_014882482.1)

12. Pyridoxamine 5-Phosphate Oxidase (PYAM5POr), EC 1.4.3.5
   Water + O2 + Pyridoxamine 5-phosphate -> Hydrogen peroxide + Ammonium + Pyridoxal 5-phosphate  (cytosol)
   Genes: WP_008500575.1 or ECENHK_RS09820

13. Pyridoxal Kinase (PYDXK), EC 2.7.1.35
   ATP + Pyridoxal -> ADP + proton + Pyridoxal 5-phosphate  (cytosol)
   Genes: 1211025.3.1941_11.peg or 1211025.3.3201_11.peg

14. Pyridoxine Kinase (PYDXNK), EC 2.7.1.35
   ATP + Pyridoxine -> ADP + proton + Pyridoxine 5-phosphate  (cytosol)
   Genes: (ECENHK_RS09830 or WP_014883573.1 or ECENHK_RS16225) or (WP_014882482.1 or ECENHK_RS03595)